AGORA2 Klebsiella pneumoniae subsp pneumoniae ST258 K26BO: Ubiquinone and other terpenoid-quinone biosynthesis
Organism: Klebsiella pneumoniae subsp pneumoniae ST258 K26BO
22 reactions and 21 genes.
Reactions are grouped by the subsystem they have in other AGORA2 strains.

1. oxidoreductase (2OMMBOX), EC 1.14.13.-
   2-Octaprenyl-3-methyl-6-methoxy-1,4-benzoquinone + NADPH + O2 -> H2O + NADP+ + 2-Octaprenyl-3-methyl-5-hydroxy-6-methoxy-1,4-benzoquinone  (cytoplasm)
   Genes: BN426_RS03790 or WP_002894733.1

2. 3-demethylubiquinone-9 3-o-methyltransferase (DMQMT2), EC 2.1.1.64
   S-Adenosyl-L-methionine + 2-Octaprenyl-3-methyl-5-hydroxy-6-methoxy-1,4-benzoquinone <-> S-Adenosyl-L-homocysteine + Ubiquinone-8  (cytoplasm)
   Genes: BN426_RS18780

3. Chorismate pyruvate lyase (CHRPL), EC 4.1.3.40
   chorismate -> 4-hydroxybenzoate + Pyruvate  (cytoplasm)
   Genes: BN426_RS01290 or WP_002884807.1

4. Hydroxybenzoate octaprenyltransferase (HBZOPT), EC 2.5.1.39
   4-hydroxybenzoate + all-trans-Octaprenyl diphosphate -> 3-Octaprenyl-4-hydroxybenzoate + Diphosphate  (cytoplasm)
   Genes: BN426_RS01285

5. Octaprenyl-hydroxybenzoate decarboxylase (OPHBDC), EC 4.1.1.-
   3-Octaprenyl-4-hydroxybenzoate + H+ -> 2-Octaprenylphenol + CO2  (cytoplasm)
   Genes: BN426_RS21670 or BN426_RS17625 or BN426_RS18465

6. R04987 (NOPHMO), EC 1.14.13.-
   2-Octaprenylphenol + H+ + NADPH + O2 -> 2-Octaprenyl-6-hydroxyphenol + H2O + NADP+  (cytoplasm)
   Genes: BN426_RS21700

7. 2-octaprenyl-6-hydroxyphenol methylase (OHPHM), EC 2.1.1.222, 2.1.1.64
   2-Octaprenyl-6-hydroxyphenol + S-Adenosyl-L-methionine -> 2-Octaprenyl-6-methoxyphenol + S-Adenosyl-L-homocysteine + H+  (cytoplasm)
   Genes: BN426_RS18780

8. 2-octaprenyl-6-methoxyphenol hydroxylase (2OMPHH), EC 1.14.13.-
   2-Octaprenyl-6-methoxyphenol + O2 -> 2-Octaprenyl-6-methoxy-1,4-benzoquinone + H2O  (cytoplasm)
   Genes: BN426_RS05210

9. 2-octaprenyl-6-methoxyphenol hydroxylase (anaerobic) (OMPHHX3), EC 1.14.13.-
   2-Octaprenyl-6-methoxyphenol + 2 ATP + 3 H2O + NAD+ -> 2-Octaprenyl-6-methoxy-1,4-benzoquinol + 2 ADP + 3 H+ + NADH + 2 phosphate  (cytoplasm)

10. 2-Octaprenyl-6-methoxy-benzoquinol methylase (OMBZLM), EC 2.1.1.201
   2-Octaprenyl-6-methoxy-1,4-benzoquinol + S-Adenosyl-L-methionine -> 2-Octaprenyl-3-methyl-6-methoxy- 1,4-benzoquinol + S-Adenosyl-L-homocysteine + H+  (cytoplasm)

11. 2-Octaprenyl-3-methyl-6-methoxy-1,4-benzoquinol hydroxylase (anaerobic) (OMMBLHX3), EC 1.14.13.-
   2-Octaprenyl-3-methyl-6-methoxy- 1,4-benzoquinol + 2 ATP + 3 H2O + NAD+ -> 2-Octaprenyl-3-methyl-5-hydroxy-6-methoxy-1,4-benzoquinol + 2 ADP + 3 H+ + NADH + 2 phosphate  (cytoplasm)

12. 3-Dimethylubiquinonol 3-methyltransferase (DMQMT), EC 2.1.1.64
   2-Octaprenyl-3-methyl-5-hydroxy-6-methoxy-1,4-benzoquinol + S-Adenosyl-L-methionine -> S-Adenosyl-L-homocysteine + H+ + Ubiquinol-8  (cytoplasm)

13. 2-Octaprenylphenol hydroxylase (anaerobic) (OPHHX3)
   2-Octaprenylphenol + 2 ATP + 3 H2O + NAD+ -> 2-Octaprenyl-6-hydroxyphenol + 2 ADP + 3 H+ + NADH + 2 phosphate  (cytoplasm)

14. isochorismate synthase (ICHORS), EC 5.4.99.6
   chorismate <-> Isochorismate  (cytoplasm)
   Genes: BN426_RS18665 or BN426_RS02420 or BN426_RS18665 or WP_002893882.1 or BN426_RS18665 or WP_002893882.1

15. 2-succinyl-5-enolpyruvyl-6-hydroxy-3-cyclohexene-1-carboxylic-acid synthase (SEPHCHS), EC 2.2.1.9
   2-Oxoglutarate + H+ + Isochorismate -> 2-Succinyl-5-enolpyruvyl-6-hydroxy-3-cyclohexene-1-carboxylate + CO2  (cytoplasm)
   Genes: BN426_RS18670

16. 2-succinyl-6-hydroxy-2,4-cyclohexadiene-1-carboxylate synthase (SHCHCS3), EC 4.2.99.20
   2-Succinyl-5-enolpyruvyl-6-hydroxy-3-cyclohexene-1-carboxylate -> 2-Succinyl-6-hydroxy-2,4-cyclohexadiene-1-carboxylate + Pyruvate  (cytoplasm)
   Genes: WP_002913100.1 or BN426_RS18675

17. O-succinylbenzoate-CoA synthase (SUCBZS), EC 4.2.1.-
   2-Succinyl-6-hydroxy-2,4-cyclohexadiene-1-carboxylate -> H2O + o-Succinylbenzoate  (cytoplasm)
   Genes: BN426_RS18685 or WP_004226581.1

18. o-succinylbenzoate-CoA ligase (SUCBZL), EC 6.2.1.26
   ATP + CoA + o-Succinylbenzoate -> AMP + Diphosphate + O-Succinylbenzoyl-CoA  (cytoplasm)
   Genes: BN426_RS18690

19. 1,4-dihydroxy-2-naphthoyl-CoA synthase (DHNAS)
   H+ + O-Succinylbenzoyl-CoA -> 1,4-Dihydroxy-2-naphthoyl-CoA + H2O  (cytoplasm)
   Genes: BN426_RS18680

20. naphthoate synthase (NPHS), EC 4.1.3.36
   O-Succinylbenzoyl-CoA -> CoA + 1,4-Dihydroxy-2-naphthoate  (cytoplasm)
   Genes: BN426_RS18680

21. 1,4-dihydroxy-2-naphthoate octaprenyltransferase (DHNAOT4), EC 2.5.1.74
   1,4-Dihydroxy-2-naphthoate + H+ + all-trans-Octaprenyl diphosphate -> 2-Demethylmenaquinol 8 + CO2 + Diphosphate  (cytoplasm)

22. S-adenosylmethione:2-demthylmenaquinole methyltransferase (menaquinone 8) (AMMQLT8), EC 2.1.1.163
   2-Demethylmenaquinol 8 + S-Adenosyl-L-methionine -> S-Adenosyl-L-homocysteine + H+ + Menaquinol 8  (cytoplasm)

Genes: BN426_RS03790, WP_002894733.1, BN426_RS05210, BN426_RS01290, WP_002884807.1, BN426_RS18680, BN426_RS18780, BN426_RS01285, BN426_RS18665, BN426_RS02420, WP_002893882.1, BN426_RS21700, BN426_RS21670, BN426_RS17625, BN426_RS18465, BN426_RS18670, WP_002913100.1, BN426_RS18675, BN426_RS18690, BN426_RS18685, WP_004226581.1